C5-Branched dibasic acid metabolism in Vibrio fischeri (strain MJ11)
Subsystem of Path2Models BMID000000140554, a genome-scale metabolic model of Vibrio fischeri (strain MJ11). It holds 5 reactions and 9 genes.
The model assigns no subsystems; reactions are grouped by the KEGG pathway of their KEGG reaction, so a group may be only a fragment of its pathway. Arrows are two-way because the pipeline did not curate directions.

reaction | equation | compartment | EC | gene rule | PMID
MNXR15483_i: R03898 | H2O + citraconate(2-) <=> D-erythro-3-methylmalate(2-) | intracellular | 4.2.1.35 | VFMJ11_0280 or VFMJ11_0281 | -
MNXR14719_i: (2R,3S)-3-methylmalate:NAD+ oxidoreductase | NADH(2-) + CO(2) + 2-oxobutanoate <=> D-erythro-3-methylmalate(2-) + NAD(+) | intracellular | 1.1.1.85, 1.1.1.n5 | VFMJ11_0282 | -
MNXR7636_i: (R)-2-Methylmalate hydro-lyase | H2O + citraconate(2-) <=> D-citramalate(2-) | intracellular | 4.2.1.35 | VFMJ11_0280 or VFMJ11_0281 | -
MNXR392_i: pyruvate:pyruvate acetaldehydetransferase (decarboxylating) | H(+) + 2 pyruvate <=> CO(2) + 2-acetyllactate | intracellular | 2.2.1.6, 4.1.3.18 | VFMJ11_2374 or VFMJ11_2375 or VFMJ11_2691 or VFMJ11_2692 | -
MNXR3139_i: Itaconate:CoA ligase (ADP-forming) | CoA + itaconate(2-) + ATP <=> itaconyl-CoA(5-) + ADP + phosphate | intracellular | 6.2.1.5 | VFMJ11_0863 or VFMJ11_0864 | -